One subsystem of agita_genomic (mishakula-group/Dechloromonas_agitata_GSM), a genome-scale metabolic model of an organism or community that the file does not name: 42 reactions and 3 genes.

1. ATP:D-glucose 6-phosphotransferase, EC 2.7.1.1, 2.7.1.2
   D-Glucose-c0 + ATP-c0 -> H+-c0 + ADP-c0 + D-glucose-6-phosphate-c0  (cytosol)
   Genes: NZ_KI912532_1_1518176_1517277
   KEGG R00299; MetaNetX MNXR100612

2. alpha-D-Glucose 1-phosphate 1,6-phosphomutase, EC 5.4.2.2, 2.7.5.1
   Glucose-1-phosphate-c0 <-> D-glucose-6-phosphate-c0  (cytosol)
   Genes: NZ_KI912532_1_3613398_3614762
   KEGG R08639; MetaNetX MNXR102548

3. ITP:D-glucose 6-phosphotransferase, EC 2.7.1.1, 2.7.1.2
   D-Glucose-c0 + ITP-c0 -> H+-c0 + D-glucose-6-phosphate-c0 + IDP-c0  (cytosol)
   Genes: NZ_KI912532_1_1518176_1517277
   KEGG R00725; MetaNetX MNXR105324

4. ATP:D-fructose 6-phosphotransferase, EC 2.7.1.4
   ATP-c0 + D-Fructose-c0 -> H+-c0 + ADP-c0 + D-fructose-6-phosphate  (cytosol)
   Genes: NZ_KI912532_1_1518176_1517277 or NZ_KI912532_1_839601_840488
   KEGG R00760; MetaNetX MNXR106668

5. ITP:D-fructose 6-phosphotransferase, EC 2.7.1.1, 2.7.1.2
   ITP-c0 + D-Fructose-c0 -> H+-c0 + IDP-c0 + D-fructose-6-phosphate  (cytosol)
   Genes: NZ_KI912532_1_1518176_1517277
   KEGG R00876; MetaNetX MNXR106729

6. D-Ribose 1,5-phosphomutase, EC 5.4.2.2, 2.7.5.1
   Ribose 1-phosphate-c0 <-> ribose-5-phosphate  (cytosol)
   Genes: NZ_KI912532_1_3613398_3614762
   MetaNetX MNXR106810

7. dATP:D-glucose 6-phosphotransferase, EC 2.7.1.1, 2.7.1.2
   D-Glucose-c0 + dATP-c0 -> H+-c0 + D-glucose-6-phosphate-c0 + dADP-c0  (cytosol)
   Genes: NZ_KI912532_1_1518176_1517277
   KEGG R01139; MetaNetX MNXR105325

8. dATP:D-fructose 6-phosphotransferase, EC 2.7.1.1, 2.7.1.2
   D-Fructose-c0 + dATP-c0 -> H+-c0 + D-fructose-6-phosphate + dADP-c0  (cytosol)
   Genes: NZ_KI912532_1_1518176_1517277
   KEGG R01140; MetaNetX MNXR106836

9. ATP:D-mannose 6-phosphotransferase, EC 2.7.1.7
   ATP-c0 + D-Mannose-c0 -> H+-c0 + ADP-c0 + D-mannose-6-phosphate-c0  (cytosol)
   Genes: NZ_KI912532_1_1518176_1517277 or NZ_KI912532_1_839601_840488
   KEGG R01326; MetaNetX MNXR95795

10. ITP:D-mannose 6-phosphotransferase, EC 2.7.1.1, 2.7.1.2
   ITP-c0 + D-Mannose-c0 -> H+-c0 + IDP-c0 + D-mannose-6-phosphate-c0  (cytosol)
   Genes: NZ_KI912532_1_1518176_1517277
   KEGG R01327; MetaNetX MNXR105328

11. dATP:D-mannose 6-phosphotransferase, EC 2.7.1.1, 2.7.1.2
   dATP-c0 + D-Mannose-c0 -> H+-c0 + D-mannose-6-phosphate-c0 + dADP-c0  (cytosol)
   Genes: NZ_KI912532_1_1518176_1517277
   KEGG R01330; MetaNetX MNXR105329

12. ATP:beta-D-glucose 6-phosphotransferase, EC 2.7.1.1, 2.7.1.2
   ATP-c0 + beta-D-Glucose -> H+-c0 + ADP-c0 + beta-D-Glucose 6-phosphate-c0  (cytosol)
   Genes: NZ_KI912532_1_1518176_1517277
   KEGG R01600; MetaNetX MNXR107081

13. alpha-D-glucose 1,6-phosphomutase, EC 5.4.2.2, 2.7.5.1
   Glucose-1-phosphate-c0 <-> beta-D-Glucose 6-phosphate-c0  (cytosol)
   Genes: NZ_KI912532_1_3613398_3614762

14. ATP:D-glucosamine 6-phosphotransferase, EC 2.7.1.1, 2.7.1.2
   ATP-c0 + GLUM-c0 -> H+-c0 + ADP-c0 + D-Glucosamine phosphate-c0  (cytosol)
   Genes: NZ_KI912532_1_1518176_1517277
   KEGG R01961; MetaNetX MNXR100613

15. ITP:D-glucosamine 6-phosphotransferase, EC 2.7.1.1, 2.7.1.2
   ITP-c0 + GLUM-c0 -> H+-c0 + IDP-c0 + D-Glucosamine phosphate-c0  (cytosol)
   Genes: NZ_KI912532_1_1518176_1517277
   KEGG R01964; MetaNetX MNXR105330

16. dATP:D-glucosamine 6-phosphotransferase, EC 2.7.1.1, 2.7.1.2
   dATP-c0 + GLUM-c0 -> H+-c0 + D-Glucosamine phosphate-c0 + dADP-c0  (cytosol)
   Genes: NZ_KI912532_1_1518176_1517277
   KEGG R01965; MetaNetX MNXR105331

17. ATP:D-hexose 6-phosphotransferase, EC 2.7.1.1, 2.7.1.2
   ATP-c0 + D-Hexose -> ADP-c0 + D-Hexose 6-phosphate  (cytosol)
   Genes: NZ_KI912532_1_1518176_1517277
   KEGG R02848; MetaNetX MNXR107773

18. ITP:D-hexose 6-phosphotransferase, EC 2.7.1.1, 2.7.1.2
   ITP-c0 + D-Hexose -> IDP-c0 + D-Hexose 6-phosphate  (cytosol)
   Genes: NZ_KI912532_1_1518176_1517277
   KEGG R02849; MetaNetX MNXR107774

19. dATP:D-hexose 6-phosphotransferase, EC 2.7.1.1, 2.7.1.2
   dATP-c0 + D-Hexose -> dADP-c0 + D-Hexose 6-phosphate  (cytosol)
   Genes: NZ_KI912532_1_1518176_1517277
   KEGG R02850; MetaNetX MNXR107775

20. ATP:D-hexose 6-phosphotransferase, EC 2.7.1.1, 2.7.1.2
   ATP-c0 + Sorbitol-c0 -> H+-c0 + ADP-c0 + Sorbitol 6-phosphate-c0  (cytosol)
   Genes: NZ_KI912532_1_1518176_1517277
   KEGG R02865; MetaNetX MNXR107786

21. ITP:D-hexose 6-phosphotransferase, EC 2.7.1.1, 2.7.1.2
   ITP-c0 + Sorbitol-c0 -> H+-c0 + IDP-c0 + Sorbitol 6-phosphate-c0  (cytosol)
   Genes: NZ_KI912532_1_1518176_1517277
   KEGG R02867; MetaNetX MNXR107788

22. dATP:D-hexose 6-phosphotransferase, EC 2.7.1.1, 2.7.1.2
   dATP-c0 + Sorbitol-c0 -> H+-c0 + dADP-c0 + Sorbitol 6-phosphate-c0  (cytosol)
   Genes: NZ_KI912532_1_1518176_1517277
   KEGG R02868; MetaNetX MNXR107789

23. alpha-D-Hexose 1-phosphate 1,6-phosphomutase, EC 5.4.2.2, 2.7.5.1
   alpha-D-Hexose 1-phosphate <-> alpha-D-Hexose 6-phosphate  (cytosol)
   Genes: NZ_KI912532_1_3613398_3614762
   KEGG R03319; MetaNetX MNXR108091

24. ITP:D-glucose 6-phosphotransferase, EC 2.7.1.1, 2.7.1.2
   ITP-c0 + alpha-D-Glucose-c0 -> H+-c0 + IDP-c0 + alpha-D-Glucose 6-phosphate-c0  (cytosol)
   Genes: NZ_KI912532_1_1518176_1517277

25. ITP:D-glucose 6-phosphotransferase, EC 2.7.1.1, 2.7.1.2
   ITP-c0 + beta-D-Glucose -> H+-c0 + IDP-c0 + beta-D-Glucose 6-phosphate-c0  (cytosol)
   Genes: NZ_KI912532_1_1518176_1517277

26. ATP:D-fructose 6-phosphotransferase, EC 2.7.1.4
   ATP-c0 + D-Fructose-c0 -> H+-c0 + ADP-c0 + beta-D-Fructose 6-phosphate-c0  (cytosol)
   Genes: NZ_KI912532_1_1518176_1517277 or NZ_KI912532_1_839601_840488

27. ITP:D-fructose 6-phosphotransferase, EC 2.7.1.1, 2.7.1.2
   ITP-c0 + D-Fructose-c0 -> H+-c0 + IDP-c0 + beta-D-Fructose 6-phosphate-c0  (cytosol)
   Genes: NZ_KI912532_1_1518176_1517277

28. D-Ribose 1,5-phosphomutase, EC 5.4.2.2, 2.7.5.1
   Ribose 1-phosphate-c0 <-> alpha-D-Ribose 5-phosphate-c0  (cytosol)
   Genes: NZ_KI912532_1_3613398_3614762

29. dATP:D-glucose 6-phosphotransferase, EC 2.7.1.1, 2.7.1.2
   dATP-c0 + alpha-D-Glucose-c0 -> H+-c0 + dADP-c0 + alpha-D-Glucose 6-phosphate-c0  (cytosol)
   Genes: NZ_KI912532_1_1518176_1517277

30. dATP:D-glucose 6-phosphotransferase, EC 2.7.1.1, 2.7.1.2
   dATP-c0 + beta-D-Glucose -> H+-c0 + dADP-c0 + beta-D-Glucose 6-phosphate-c0  (cytosol)
   Genes: NZ_KI912532_1_1518176_1517277

31. dATP:D-fructose 6-phosphotransferase, EC 2.7.1.1, 2.7.1.2
   D-Fructose-c0 + dATP-c0 -> H+-c0 + dADP-c0 + beta-D-Fructose 6-phosphate-c0  (cytosol)
   Genes: NZ_KI912532_1_1518176_1517277

32. ATP:D-mannose 6-phosphotransferase, EC 2.7.1.1, 2.7.1.2
   ATP-c0 + ALPHA-D-MANNOSE -> H+-c0 + ADP-c0 + D-mannose-6-phosphate-c0  (cytosol)
   Genes: NZ_KI912532_1_1518176_1517277

33. ATP:D-mannose 6-phosphotransferase, EC 2.7.1.1, 2.7.1.2
   ATP-c0 + beta-D-Mannose -> H+-c0 + ADP-c0 + D-mannose-6-phosphate-c0  (cytosol)
   Genes: NZ_KI912532_1_1518176_1517277

34. ITP:D-mannose 6-phosphotransferase, EC 2.7.1.1, 2.7.1.2
   ITP-c0 + ALPHA-D-MANNOSE -> H+-c0 + IDP-c0 + D-mannose-6-phosphate-c0  (cytosol)
   Genes: NZ_KI912532_1_1518176_1517277

35. ITP:D-mannose 6-phosphotransferase, EC 2.7.1.1, 2.7.1.2
   ITP-c0 + beta-D-Mannose -> H+-c0 + IDP-c0 + D-mannose-6-phosphate-c0  (cytosol)
   Genes: NZ_KI912532_1_1518176_1517277

36. dATP:D-mannose 6-phosphotransferase, EC 2.7.1.1, 2.7.1.2
   dATP-c0 + ALPHA-D-MANNOSE -> H+-c0 + D-mannose-6-phosphate-c0 + dADP-c0  (cytosol)
   Genes: NZ_KI912532_1_1518176_1517277

37. dATP:D-mannose 6-phosphotransferase, EC 2.7.1.1, 2.7.1.2
   dATP-c0 + beta-D-Mannose -> H+-c0 + D-mannose-6-phosphate-c0 + dADP-c0  (cytosol)
   Genes: NZ_KI912532_1_1518176_1517277

38. ATP:alpha-D-glucose 6-phosphotransferase, EC 2.7.1.1, 2.7.1.2
   ATP-c0 + alpha-D-Glucose-c0 -> H+-c0 + ADP-c0 + alpha-D-Glucose 6-phosphate-c0  (cytosol)
   Genes: NZ_KI912532_1_1518176_1517277

39. ATP:D-glucosamine 6-phosphotransferase, EC 2.7.1.1, 2.7.1.2
   ATP-c0 + beta-D-Glucosamine -> H+-c0 + ADP-c0 + D-Glucosamine phosphate-c0  (cytosol)
   Genes: NZ_KI912532_1_1518176_1517277

40. ITP:D-glucosamine 6-phosphotransferase, EC 2.7.1.1, 2.7.1.2
   ITP-c0 + beta-D-Glucosamine -> H+-c0 + IDP-c0 + D-Glucosamine phosphate-c0  (cytosol)
   Genes: NZ_KI912532_1_1518176_1517277

41. dATP:D-glucosamine 6-phosphotransferase, EC 2.7.1.1, 2.7.1.2
   dATP-c0 + beta-D-Glucosamine -> H+-c0 + D-Glucosamine phosphate-c0 + dADP-c0  (cytosol)
   Genes: NZ_KI912532_1_1518176_1517277

42. ATP:D-fructose 6-phosphotransferase, EC 2.7.1.4
   ATP-c0 + beta-D-Fructose-c0 -> H+-c0 + ADP-c0 + beta-D-Fructose 6-phosphate-c0  (cytosol)
   Genes: NZ_KI912532_1_1518176_1517277 or NZ_KI912532_1_839601_840488

Genes: NZ_KI912532_1_1518176_1517277, NZ_KI912532_1_839601_840488, NZ_KI912532_1_3613398_3614762

Subsystem: trehalose degradation V